Cardiolipin Biosynthesis CL(22:5(7Z,10Z,13Z,16Z,19Z)/18:4(6Z,9Z,12Z,15Z)/20:2(11Z,14Z)/16:0) (SMP0708976)

Organism: Rattus norvegicus
Category: Metabolite Pathway / Metabolic

Description
Cardiolipin (CL) is an important component of the inner mitochondrial membrane where it constitutes about 20% of the total lipid composition. It is essential for the optimal function of numerous enzymes that are involved in mitochondrial energy metabolism (Wikipedia). Cardiolipin biosynthesis occurs mainly in the mitochondria, but there also exists an alternative synthesis route for CDP-diacylglycerol that takes place in the endoplasmic reticulum. This second route may supplement this pathway. All membrane-localized enzymes are coloured dark green in the image. First, dihydroxyacetone phosphate (or glycerone phosphate) from glycolysis is used by the cytosolic enzyme glycerol-3-phosphate dehydrogenase [NAD(+)] to synthesize sn-glycerol 3-phosphate. Second, the mitochondrial outer membrane enzyme glycerol-3-phosphate acyltransferase esterifies an acyl-group to the sn-1 position of sn-glycerol 3-phosphate to form 1-acyl-sn-glycerol 3-phosphate (lysophosphatidic acid or LPA). Third, the enzyme 1-acyl-sn-glycerol-3-phosphate acyltransferase converts LPA into phosphatidic acid (PA or 1,2-diacyl-sn-glycerol 3-phosphate) by esterifying an acyl-group to the sn-2 position of the glycerol backbone. PA is then transferred to the inner mitochondrial membrane to continue cardiolipin synthesis. Fourth, magnesium-dependent phosphatidate cytidylyltransferase catalyzes the conversion of PA into CDP-diacylglycerol. Fifth, CDP-diacylglycerol--glycerol-3-phosphate 3-phosphatidyltransferase synthesizes phosphatidylglycerophosphate (PGP). Sixth, phosphatidylglycerophosphatase and protein-tyrosine phosphatase dephosphorylates PGP to form phosphatidylglycerol (PG). Last, cardiolipin synthase catalyzes the synthesis of cardiolipin by transferring a phosphatidyl group from a second CDP-diacylglycerol to PG. It requires a divalent metal cation cofactor.

References
PMID 15057822, PMID 22673903, PMID 15489334, PMID 15632090